Path2Models BMID000000140321: D-Alanine metabolism
Organism: Marinithermus hydrothermalis (strain DSM 14884 / JCM 11576 / T1)
2 reactions and 4 genes.
The model assigns no subsystems; reactions are grouped by the KEGG pathway of their KEGG reaction, so a group may be only a fragment of its pathway. Arrows are two-way because the pipeline did not curate directions.

1. D-alanine:D-alanine ligase (ADP-forming) (MNXR614_i), EC 6.3.2.4
   H(+) + D-alanyl-D-alanine + ADP + phosphate ⇌ 2 D-alanine zwitterion + ATP  (intracellular)
   Genes: Marky_0398 or MetaCyc_GHEE_413_MONOMER

2. alanine racemase (MNXR626_i), EC 5.1.1.1
   D-alanine zwitterion ⇌ L-alanine zwitterion  (intracellular)
   Genes: Marky_1769 or MetaCyc_GHEE_1818_MONOMER

Genes: Marky_0398, MetaCyc_GHEE_413_MONOMER, Marky_1769, MetaCyc_GHEE_1818_MONOMER